AGORA2 Klebsiella pneumoniae VAKPC276: Exchange and demand reactions
Organism: Klebsiella pneumoniae VAKPC276
2 reactions.

Boundary reactions, cytoplasm, leaves the system: N-Methyl-2-oxoglutaramate.

Boundary reactions, extracellular, both ways: mucolactone.